Fatty acid degradation in Verminephrobacter eiseniae (strain EF01-2)
Subsystem of Path2Models BMID000000141883, a genome-scale metabolic model of Verminephrobacter eiseniae (strain EF01-2). It holds 35 reactions and 112 genes.
The model assigns no subsystems; reactions are grouped by the KEGG pathway of their KEGG reaction, so a group may be only a fragment of its pathway. Arrows are two-way because the pipeline did not curate directions.

reaction | equation | compartment | EC | gene rule | PMID
Butanoyl-CoA:oxygen 2-oxidoreductase | H(+) + crotonoyl-CoA(4-) + FADH2 ⇌ H(+) + butanoyl-CoA + FAD | intracellular | 1.3.3.6, 1.3.8.1, 1.3.8.7, 1.3.99.-, 1.3.99.2, 1.3.99.3 | VEIS_RS08740 or VEIS_RS01120 or VEIS_RS02410 or VEIS_RS05570 or VEIS_RS05860 or VEIS_RS07720 or VEIS_RS10785 or VEIS_RS12225 or VEIS_RS18690 or VEIS_RS26925 or VEIS_RS19855 or VEIS_RS20825 or VEIS_RS23290 | -
butanoyl-CoA:acetyl-CoA C-butanoyltransferase | CoA + 3-oxohexanoyl-CoA ⇌ acetyl-CoA(4-) + butanoyl-CoA | intracellular | 2.3.1.155, 2.3.1.16, 2.3.1.9 | VEIS_RS06505 or VEIS_RS08745 or VEIS_RS18480 or VEIS_RS20305 or VEIS_RS21575 or VEIS_RS24065 or pcaF | -
Hexanoyl-CoA:acetyl-CoA C-acyltransferase | CoA + 3-oxooctanoyl-CoA ⇌ acetyl-CoA(4-) + hexanoyl-CoA | intracellular | 2.3.1.155, 2.3.1.16, 2.3.1.9 | pcaF | -
Octanoyl-CoA:acetyl-CoA C-acyltransferase | CoA + 3-oxodecanoyl-CoA ⇌ acetyl-CoA(4-) + octanoyl-CoA(4-) | intracellular | 2.3.1.155, 2.3.1.16, 2.3.1.9 | pcaF | -
Decanoyl-CoA:acetyl-CoA C-acyltransferase | CoA + 3-oxolauroyl-CoA ⇌ acetyl-CoA(4-) + decanoyl-CoA | intracellular | 2.3.1.155, 2.3.1.16, 2.3.1.9 | pcaF | -
Lauroyl-CoA:acetyl-CoA C-acyltransferase | CoA + 3-oxotetradecanoyl-CoA ⇌ acetyl-CoA(4-) + lauroyl-CoA(4-) | intracellular | 2.3.1.155, 2.3.1.16, 2.3.1.9 | pcaF | -
myristoyl-CoA:acetylCoA C-myristoyltransferase | CoA + 3-oxopalmitoyl-CoA(4-) ⇌ acetyl-CoA(4-) + myristoyl-CoA(4-) | intracellular | 2.3.1.155, 2.3.1.16, 2.3.1.9 | pcaF | -
Acetyl-CoA:acetyl-CoA C-acetyltransferase | CoA + acetoacetyl-CoA(4-) ⇌ 2 acetyl-CoA(4-) | intracellular | 2.3.1.16, 2.3.1.9 | VEIS_RS06505 or VEIS_RS08745 or VEIS_RS18480 or VEIS_RS20305 or VEIS_RS21575 or VEIS_RS24065 | -
Tetradecanoyl-CoA:(acceptor) 2,3-oxidoreductase | H(+) + myristoyl-CoA(4-) + FAD ⇌ H(+) + FADH2 + trans-tetradec-2-enoyl-CoA | intracellular | 1.3.3.6, 1.3.8.7, 1.3.8.8, 1.3.8.9, 1.3.99.-, 1.3.99.13, 1.3.99.3 | VEIS_RS01120 or VEIS_RS02410 or VEIS_RS05570 or VEIS_RS05860 or VEIS_RS07720 or VEIS_RS10785 or VEIS_RS12225 or VEIS_RS18690 or VEIS_RS26925 or VEIS_RS19855 or VEIS_RS20825 or VEIS_RS23290 | -
(S)-3-Hydroxytetradecanoyl-CoA hydro-lyase | H2O + trans-tetradec-2-enoyl-CoA ⇌ (S)-3-hydroxytetradecanoyl-CoA | intracellular | 4.2.1.17, 4.2.1.74 | VEIS_RS02240 or VEIS_RS18635 or VEIS_RS19815 or VEIS_RS21570 | -
(S)-3-Hydroxytetradecanoyl-CoA:NAD+ oxidoreductase | H(+) + NADH(2-) + 3-oxotetradecanoyl-CoA ⇌ (S)-3-hydroxytetradecanoyl-CoA + NAD(+) | intracellular | 1.1.1.211, 1.1.1.35 | VEIS_RS08750 or VEIS_RS21570 or VEIS_RS24060 | -
(S)-3-Hydroxybutanoyl-CoA:NAD+ oxidoreductase | H(+) + NADH(2-) + acetoacetyl-CoA(4-) ⇌ (S)-3-hydroxybutanoyl-CoA(4-) + NAD(+) | intracellular | 1.1.1.157, 1.1.1.211, 1.1.1.35 | VEIS_RS08750 or VEIS_RS21570 or VEIS_RS24060 or VEIS_RS19210 | -
(S)-3-Hydroxybutanoyl-CoA hydro-lyase | H2O + crotonoyl-CoA(4-) ⇌ (S)-3-hydroxybutanoyl-CoA(4-) | intracellular | 4.2.1.-, 4.2.1.116, 4.2.1.17, 4.2.1.55 | VEIS_RS02240 or VEIS_RS18635 or VEIS_RS19815 or VEIS_RS21570 or MetaCyc_GHY5_222_MONOMER or MetaCyc_GHY5_224_MONOMER or MetaCyc_GHY5_228_MONOMER or MetaCyc_GHY5_236_MONOMER or MetaCyc_GHY5_429_MONOMER or MetaCyc_GHY5_462_MONOMER or MetaCyc_GHY5_881_MONOMER or MetaCyc_GHY5_1143_MONOMER or MetaCyc_GHY5_1151_MONOMER or MetaCyc_GHY5_1267_MONOMER or MetaCyc_GHY5_1834_MONOMER or MetaCyc_GHY5_2228_MONOMER or MetaCyc_GHY5_2272_MONOMER or MetaCyc_GHY5_2611_MONOMER or MetaCyc_GHY5_2747_MONOMER or MetaCyc_GHY5_2791_MONOMER or MetaCyc_GHY5_3537_MONOMER or MetaCyc_GHY5_3547_MONOMER or MetaCyc_GHY5_3615_MONOMER or MetaCyc_GHY5_3636_MONOMER or MetaCyc_GHY5_3899_MONOMER or MetaCyc_GHY5_3908_MONOMER or MetaCyc_GHY5_3917_MONOMER or MetaCyc_GHY5_3990_MONOMER or MetaCyc_GHY5_4153_MONOMER or MetaCyc_GHY5_4233_MONOMER or MetaCyc_GHY5_4240_MONOMER or MetaCyc_GHY5_4315_MONOMER | -
(S)-3-Hydroxybutanoyl-CoA 3-epimerase | (R)-3-hydroxybutanoyl-CoA(4-) ⇌ (S)-3-hydroxybutanoyl-CoA(4-) | intracellular | 5.1.2.3 | VEIS_RS21570 | -
(S)-hydroxyhexanoyl-CoA:NAD+ oxidoreductase | H(+) + NADH(2-) + 3-oxohexanoyl-CoA ⇌ (S)-3-hydroxyhexanoyl-CoA + NAD(+) | intracellular | 1.1.1.211, 1.1.1.35 | VEIS_RS08750 or VEIS_RS21570 or VEIS_RS24060 | -
(S)-Hydroxyhexanoyl-CoA hydro-lyase | H2O + trans-hex-2-enoyl-CoA ⇌ (S)-3-hydroxyhexanoyl-CoA | intracellular | 4.2.1.-, 4.2.1.17, 4.2.1.74 | VEIS_RS02240 or VEIS_RS18635 or VEIS_RS19815 or VEIS_RS21570 | -
(S)-hydroxyoctanoyl-CoA:NAD+ oxidoreductase | H(+) + NADH(2-) + 3-oxooctanoyl-CoA ⇌ (S)-3-hydroxyoctanoyl-CoA + NAD(+) | intracellular | 1.1.1.211, 1.1.1.35 | VEIS_RS08750 or VEIS_RS21570 or VEIS_RS24060 | -
(S)-Hydroxyoctanoyl-CoA hydro-lyase | H2O + trans-oct-2-enoyl-CoA ⇌ (S)-3-hydroxyoctanoyl-CoA | intracellular | 4.2.1.17, 4.2.1.74 | VEIS_RS02240 or VEIS_RS18635 or VEIS_RS19815 or VEIS_RS21570 | -
(S)-hydroxydecanoyl-CoA:NAD+ oxidoreductase | H(+) + NADH(2-) + 3-oxodecanoyl-CoA ⇌ (S)-3-hydroxydecanoyl-CoA + NAD(+) | intracellular | 1.1.1.211, 1.1.1.35 | VEIS_RS08750 or VEIS_RS21570 or VEIS_RS24060 | -
(S)-Hydroxydecanoyl-CoA hydro-lyase | H2O + trans-dec-2-enoyl-CoA ⇌ (S)-3-hydroxydecanoyl-CoA | intracellular | 4.2.1.17, 4.2.1.74 | VEIS_RS02240 or VEIS_RS18635 or VEIS_RS19815 or VEIS_RS21570 or MetaCyc_GHY5_222_MONOMER or MetaCyc_GHY5_224_MONOMER or MetaCyc_GHY5_228_MONOMER or MetaCyc_GHY5_236_MONOMER or MetaCyc_GHY5_429_MONOMER or MetaCyc_GHY5_462_MONOMER or MetaCyc_GHY5_881_MONOMER or MetaCyc_GHY5_1143_MONOMER or MetaCyc_GHY5_1151_MONOMER or MetaCyc_GHY5_1267_MONOMER or MetaCyc_GHY5_1834_MONOMER or MetaCyc_GHY5_2228_MONOMER or MetaCyc_GHY5_2272_MONOMER or MetaCyc_GHY5_2611_MONOMER or MetaCyc_GHY5_2747_MONOMER or MetaCyc_GHY5_2791_MONOMER or MetaCyc_GHY5_3537_MONOMER or MetaCyc_GHY5_3547_MONOMER or MetaCyc_GHY5_3615_MONOMER or MetaCyc_GHY5_3636_MONOMER or MetaCyc_GHY5_3899_MONOMER or MetaCyc_GHY5_3908_MONOMER or MetaCyc_GHY5_3917_MONOMER or MetaCyc_GHY5_3990_MONOMER or MetaCyc_GHY5_4153_MONOMER or MetaCyc_GHY5_4233_MONOMER or MetaCyc_GHY5_4240_MONOMER or MetaCyc_GHY5_4315_MONOMER or MetaCyc_GHY5_496_MONOMER or MetaCyc_GHY5_735_MONOMER or MetaCyc_GHY5_1357_MONOMER or MetaCyc_GHY5_1673_MONOMER or MetaCyc_GHY5_1920_MONOMER or MetaCyc_GHY5_2774_MONOMER or MetaCyc_GHY5_3887_MONOMER or MetaCyc_GHY5_4142_MONOMER or MetaCyc_GHY5_4671_MONOMER | -
(S)-3-hydroxydodecanoyl-CoA:NAD+ oxidoreductase | H(+) + NADH(2-) + 3-oxolauroyl-CoA ⇌ (S)-3-hydroxylauroyl-CoA + NAD(+) | intracellular | 1.1.1.211, 1.1.1.35 | VEIS_RS08750 or VEIS_RS21570 or VEIS_RS24060 | -
(S)-3-Hydroxydodecanoyl-CoA hydro-lyase | H2O + trans-dodec-2-enoyl-CoA(4-) ⇌ (S)-3-hydroxylauroyl-CoA | intracellular | 4.2.1.17, 4.2.1.74 | VEIS_RS02240 or VEIS_RS18635 or VEIS_RS19815 or VEIS_RS21570 | -
primary_alcohol:NAD+ oxidoreductase | H(+) + NADH(2-) + aldehyde ⇌ NAD(+) + a primary alcohol | intracellular | 1.1.1.1, 1.1.1.71 | VEIS_RS16020 or VEIS_RS19490 or VEIS_RS21350 or MetaCyc_GHY5_91_MONOMER or MetaCyc_GHY5_773_MONOMER or MetaCyc_GHY5_803_MONOMER or MetaCyc_GHY5_906_MONOMER or MetaCyc_GHY5_2256_MONOMER or MetaCyc_GHY5_2382_MONOMER or MetaCyc_GHY5_2532_MONOMER or MetaCyc_GHY5_2711_MONOMER or MetaCyc_GHY5_2847_MONOMER or MetaCyc_GHY5_3267_MONOMER or MetaCyc_GHY5_3335_MONOMER or MetaCyc_GHY5_3609_MONOMER or MetaCyc_GHY5_3854_MONOMER or MetaCyc_GHY5_4073_MONOMER or MetaCyc_GHY5_4465_MONOMER | -
Aldehyde:NAD+ oxidoreductase | H2O + aldehyde + NAD(+) ⇌ 2 H(+) + NADH(2-) + fatty acid anion | intracellular | 1.2.1.3, 1.2.1.5 | amaB or phnY or VEIS_RS13090 or VEIS_RS14600 or VEIS_RS17015 or adh or MetaCyc_GHY5_107_MONOMER or MetaCyc_GHY5_181_MONOMER or MetaCyc_GHY5_663_MONOMER or MetaCyc_GHY5_789_MONOMER or MetaCyc_GHY5_1108_MONOMER or MetaCyc_GHY5_1261_MONOMER or MetaCyc_GHY5_1960_MONOMER or MetaCyc_GHY5_3553_MONOMER or MetaCyc_GHY5_3645_MONOMER or MetaCyc_GHY5_4552_MONOMER or MetaCyc_GHY5_2717_MONOMER or MetaCyc_GHY5_3036_MONOMER or MetaCyc_GHY5_3558_MONOMER | -
(S)-3-Hydroxyhexadecanoyl-CoA:NAD+ oxidoreductase | H(+) + NADH(2-) + 3-oxopalmitoyl-CoA(4-) ⇌ NAD(+) + (S)-3-hydroxypalmitoyl-CoA | intracellular | 1.1.1.211, 1.1.1.35 | VEIS_RS08750 or VEIS_RS21570 or VEIS_RS24060 | -
(S)-3-Hydroxyhexadecanoyl-CoA hydro-lyase | H2O + (E)-hexadec-2-enoyl-CoA ⇌ (S)-3-hydroxypalmitoyl-CoA | intracellular | 4.2.1.17, 4.2.1.74 | VEIS_RS02240 or VEIS_RS18635 or VEIS_RS19815 or VEIS_RS21570 | -
rubredoxin:NAD+ oxidoreductase | H(+) + 2 a reduced rubredoxin + NAD(+) ⇌ NADH(2-) + 2 an oxidized rubredoxin | intracellular | 1.18.1.1, 1.18.1.3, 1.18.1.4 | VEIS_RS13590 or VEIS_RS22280 | -
Lauroyl-CoA:(acceptor) 2,3-oxidoreductase | H(+) + lauroyl-CoA(4-) + FAD ⇌ H(+) + FADH2 + trans-dodec-2-enoyl-CoA(4-) | intracellular | 1.3.3.6, 1.3.8.7, 1.3.8.8, 1.3.99.-, 1.3.99.13, 1.3.99.3 | VEIS_RS01120 or VEIS_RS02410 or VEIS_RS05570 or VEIS_RS05860 or VEIS_RS07720 or VEIS_RS10785 or VEIS_RS12225 or VEIS_RS18690 or VEIS_RS26925 or VEIS_RS19855 or VEIS_RS20825 or VEIS_RS23290 | -
Decanoyl-CoA:(acceptor) 2,3-oxidoreductase | H(+) + FADH2 + trans-dec-2-enoyl-CoA ⇌ H(+) + decanoyl-CoA + FAD | intracellular | 1.3.3.6, 1.3.8.7, 1.3.8.8, 1.3.99.-, 1.3.99.13, 1.3.99.3 | VEIS_RS01120 or VEIS_RS02410 or VEIS_RS05570 or VEIS_RS05860 or VEIS_RS07720 or VEIS_RS10785 or VEIS_RS12225 or VEIS_RS18690 or VEIS_RS26925 or VEIS_RS19855 or VEIS_RS20825 or VEIS_RS23290 | -
Octanoyl-CoA:oxygen 2-oxidoreductase | H(+) + octanoyl-CoA(4-) + FAD ⇌ H(+) + FADH2 + trans-oct-2-enoyl-CoA | intracellular | 1.3.3.6, 1.3.8.7, 1.3.8.8, 1.3.99.-, 1.3.99.13, 1.3.99.3 | VEIS_RS01120 or VEIS_RS02410 or VEIS_RS05570 or VEIS_RS05860 or VEIS_RS07720 or VEIS_RS10785 or VEIS_RS12225 or VEIS_RS18690 or VEIS_RS26925 or VEIS_RS19855 or VEIS_RS20825 or VEIS_RS23290 | -
Hexanoyl-CoA:(acceptor) 2,3-oxidoreductase | H(+) + FADH2 + trans-hex-2-enoyl-CoA ⇌ H(+) + hexanoyl-CoA + FAD | intracellular | 1.3.3.6, 1.3.8.1, 1.3.8.7, 1.3.8.8, 1.3.99.-, 1.3.99.13, 1.3.99.2, 1.3.99.3 | VEIS_RS08740 or VEIS_RS01120 or VEIS_RS02410 or VEIS_RS05570 or VEIS_RS05860 or VEIS_RS07720 or VEIS_RS10785 or VEIS_RS12225 or VEIS_RS18690 or VEIS_RS26925 or VEIS_RS19855 or VEIS_RS20825 or VEIS_RS23290 | -
cis,cis-3,6-Dodecadienoyl-CoA delta3-cis-delta2-trans-isomerase | trans,cis-Lauro-2,6-dienoyl-CoA ⇌ cis,cis-3,6-Dodecadienoyl-CoA | intracellular | 5.3.3.8 | VEIS_RS21570 | -
Glutaryl-CoA:(acceptor) 2,3-oxidoreductase (decarboxylating) | H(+) + CO(2) + crotonoyl-CoA(4-) + FADH2 ⇌ 2 H(+) + glutaryl-CoA(5-) + FAD | intracellular | 1.3.8.6, 1.3.99.7 | VEIS_RS08445 | -
Palmitoyl-CoA:oxygen 2-oxidoreductase | H(+) + palmitoyl-CoA + FAD ⇌ H(+) + FADH2 + (E)-hexadec-2-enoyl-CoA | intracellular | 1.3.3.6, 1.3.8.7, 1.3.8.8, 1.3.8.9, 1.3.99.-, 1.3.99.13, 1.3.99.3 | VEIS_RS01120 or VEIS_RS02410 or VEIS_RS05570 or VEIS_RS05860 or VEIS_RS07720 or VEIS_RS10785 or VEIS_RS12225 or VEIS_RS18690 or VEIS_RS26925 or VEIS_RS19855 or VEIS_RS20825 or VEIS_RS23290 | -
Palmitate:CoA ligase (AMP-forming) | diphosphate(3-) + AMP + palmitoyl-CoA ⇌ palmitate + CoA + ATP | intracellular | 6.2.1.12, 6.2.1.3 | VEIS_RS08210 or VEIS_RS12435 or VEIS_RS13275 or VEIS_RS16675 or VEIS_RS18570 or VEIS_RS18735 or VEIS_RS19840 or MetaCyc_GHY5_4435_MONOMER | -